One subsystem of Andres (Talon-Jost/SynCom), a genome-scale metabolic model of an organism or community that the file does not name: 18 reactions and 15 genes.

reaction | equation | compartment | EC | gene rule | PMID
pyruvate:thiamin diphosphate acetaldehydetransferase (decarboxylating) | H+ + Pyruvate + TPP -> CO2 + 2-Hydroxyethyl-ThPP | cytosol | 1.2.4.1 | (gnl_DSMZ_unitig_0_quiver_consensus_1867799_1866030 or gnl_DSMZ_unitig_0_quiver_consensus_6007914_6006193) and (gnl_DSMZ_unitig_0_quiver_consensus_2559706_2558714 or gnl_DSMZ_unitig_0_quiver_consensus_2608301_2609287) and (gnl_DSMZ_unitig_0_quiver_consensus_2607208_2608167 or gnl_DSMZ_unitig_0_quiver_consensus_6006188_6005706) | -
Ethanol:NAD+ oxidoreductase | NAD + Ethanol <-> H+ + NADH + Acetaldehyde | cytosol | 1.1.1.1 | gnl_DSMZ_unitig_0_quiver_consensus_1353390_1354496 | -
Glycerol:NAD+ oxidoreductase | NAD + Glycerol <-> H+ + NADH + D-Glyceraldehyde | cytosol | 1.1.1.21, 1.1.1.139 | gnl_DSMZ_unitig_0_quiver_consensus_1353390_1354496 or gnl_DSMZ_unitig_0_quiver_consensus_3168040_3167264 | -
Retinol:NAD+ oxidoreductase | NAD + Retinol <-> H+ + NADH + Retinal | cytosol | 1.1.1.105 | gnl_DSMZ_unitig_0_quiver_consensus_1353390_1354496 or gnl_DSMZ_unitig_0_quiver_consensus_3530375_3531217 or gnl_DSMZ_unitig_0_quiver_consensus_3532448_3533281 | -
Propane-1,3-diol:NAD+ 1-oxidoreductase | H+ + NADH + Propanal <-> NAD + Optal | cytosol | 1.1.1.202 | gnl_DSMZ_unitig_0_quiver_consensus_1269970_1268834 or gnl_DSMZ_unitig_0_quiver_consensus_1353390_1354496 or gnl_DSMZ_unitig_0_quiver_consensus_1581801_1582934 or gnl_DSMZ_unitig_0_quiver_consensus_2678743_2679873 or gnl_DSMZ_unitig_0_quiver_consensus_3471936_3473072 or gnl_DSMZ_unitig_0_quiver_consensus_6373296_6372193 | -
Phenylethylalcohol:NAD+ oxidoreductase | NAD + 2-phenylethanol <-> H+ + NADH + alpha-Tolualdehyde | cytosol | 1.1.1.1 | gnl_DSMZ_unitig_0_quiver_consensus_1353390_1354496 | -
4-Hydroxyphenylethanol:NAD+ oxidoreductase | NAD + Tyrosol <-> H+ + NADH + 4-Hydroxyphenylacetaldehyde | cytosol | 1.1.1.1 | gnl_DSMZ_unitig_0_quiver_consensus_1353390_1354496 | -
rxn03282 | NAD + 5beta-Cholestane-3alpha,7alpha,26-triol <-> H+ + NADH + 3alpha,7alpha-Dihydroxy-5beta-cholestan-26-al | cytosol | 1.1.1.1 | gnl_DSMZ_unitig_0_quiver_consensus_1353390_1354496 | -
3,4-Dihydroxyphenylethyleneglycol:NAD+ oxidoreductase | NAD + 3,4-Dihydroxyphenylethyleneglycol <-> H+ + NADH + 3,4-Dihydroxymandelaldehyde | cytosol | 1.1.1.1 | gnl_DSMZ_unitig_0_quiver_consensus_1353390_1354496 | -
3-Methylbutanol:NAD(P) oxidoreductase | NAD + Isoamyl alcohol <-> H+ + NADH + 3-Methylbutanal | cytosol | 1.1.1.1 | gnl_DSMZ_unitig_0_quiver_consensus_1353390_1354496 | -
1-hydroxymethylnaphthalene:NAD+ oxidoreductase | NAD + 1-Naphthalenemethanol <-> H+ + NADH + 1-Naphthaldehyde | cytosol | 1.1.1.1 | gnl_DSMZ_unitig_0_quiver_consensus_1353390_1354496 | -
(2-naphthyl)methanol:NAD+ oxidoreductase | NAD + (2-Naphthyl)methanol <-> H+ + NADH + 2-Naphthaldehyde | cytosol | 1.1.1.1 | gnl_DSMZ_unitig_0_quiver_consensus_1353390_1354496 | -
Trichloroethanol:NAD+ oxidoreductase | H+ + NADH + Chloral hydrate -> H2O + NAD + Trichloroethanol | cytosol | 1.1.1.1 | gnl_DSMZ_unitig_0_quiver_consensus_1353390_1354496 | -
alcophosphamide:NAD+ oxidoreductase | H+ + NADH + Aldophosphamide <-> NAD + Alcophosphamide | cytosol | 1.1.1.1 | gnl_DSMZ_unitig_0_quiver_consensus_1353390_1354496 | -
2-phenyl-1,3-propanediol monocarbamate:NAD+ oxidoreductase | NAD + 2-Phenyl-1,3-propanediol monocarbamate <-> H+ + NADH + 3-Carbamoyl-2-phenylpropionaldehyde | cytosol | 1.1.1.1 | gnl_DSMZ_unitig_0_quiver_consensus_1353390_1354496 | -
4-hydroxy-5-phenyltetrahydro-1,3-oxazin-2-one:NAD+ oxidoreductase | NAD + 4-Hydroxy-5-phenyltetrahydro-1,3-oxazin-2-one <-> H+ + NADH + 5-Phenyl-1,3-oxazinane-2,4-dione | cytosol | 1.1.1.1 | gnl_DSMZ_unitig_0_quiver_consensus_1353390_1354496 | -
trans-3-Chloro-2-propene-1-ol:NAD+ oxidoreductase | NAD + trans-3-Chloro-2-propene-1-ol <-> H+ + NADH + 3-Chloroallyl aldehyde | cytosol | 1.1.1.1 | gnl_DSMZ_unitig_0_quiver_consensus_1353390_1354496 | -
cis-3-Chloro-2-propene-1-ol:NAD+ oxidoreductase | NAD + cis-3-Chloro-2-propene-1-ol <-> H+ + NADH + cis-3-Chloroallyl aldehyde | cytosol | 1.1.1.1 | gnl_DSMZ_unitig_0_quiver_consensus_1353390_1354496 | -

Genes: gnl_DSMZ_unitig_0_quiver_consensus_1867799_1866030, gnl_DSMZ_unitig_0_quiver_consensus_6007914_6006193, gnl_DSMZ_unitig_0_quiver_consensus_2559706_2558714, gnl_DSMZ_unitig_0_quiver_consensus_2608301_2609287, gnl_DSMZ_unitig_0_quiver_consensus_2607208_2608167, gnl_DSMZ_unitig_0_quiver_consensus_6006188_6005706, gnl_DSMZ_unitig_0_quiver_consensus_1353390_1354496, gnl_DSMZ_unitig_0_quiver_consensus_3168040_3167264, gnl_DSMZ_unitig_0_quiver_consensus_3530375_3531217, gnl_DSMZ_unitig_0_quiver_consensus_3532448_3533281, gnl_DSMZ_unitig_0_quiver_consensus_1269970_1268834, gnl_DSMZ_unitig_0_quiver_consensus_1581801_1582934, gnl_DSMZ_unitig_0_quiver_consensus_2678743_2679873, gnl_DSMZ_unitig_0_quiver_consensus_3471936_3473072, gnl_DSMZ_unitig_0_quiver_consensus_6373296_6372193

Subsystem: L-methionine degradation III